Aliivibrio_sp_A10_bc56_testmultiplegenomes (TheMEMOLab/SalmonMicrobialGenomeAtlas_SMGA): Fructose and mannose metabolism
Organism: an organism or community that the file does not name
4 reactions and 4 genes.
The model file names no subsystems; reactions are grouped by the subsystem or pathway that their identifiers have in BiGG, VMH, KEGG or MetaCyc, so a group may be only a fragment of its pathway.

1. D mannose 6 phosphate 1 6 phosphomutase, EC 5.4.2.8
   D-Mannose 6-phosphate <-> D-Mannose 1-phosphate  (cytosol)
   Genes: Aliivibrio_sp._A10_bc56__testmultiplegenomes.RAST.CDS.2143

2. ATP D fructose 1 phosphate 6 phosphotransferase, EC 2.7.1.56
   ATP + D-Fructose 1-phosphate -> H+ + ADP + D-Fructose 1,6-bisphosphate  (cytosol)
   Genes: Aliivibrio_sp._A10_bc56__testmultiplegenomes.RAST.CDS.2858

3. D Fructose 1 phosphate D glyceraldehyde 3 phosphate lyase, EC 4.1.2.13
   D-Fructose 1-phosphate <-> Dihydroxyacetone phosphate + D-Glyceraldehyde  (cytosol)
   Genes: Aliivibrio_sp._A10_bc56__testmultiplegenomes.RAST.CDS.612

4. Protein Npai phosphohistidine sugar Npai phosphotransferase, EC 2.7.1.69
   L Sorbose + nprsphis <-> srbL1p + phis  (cytosol)
   Genes: Aliivibrio_sp._A10_bc56__testmultiplegenomes.RAST.CDS.3615

Genes: Aliivibrio_sp._A10_bc56__testmultiplegenomes.RAST.CDS.2143, Aliivibrio_sp._A10_bc56__testmultiplegenomes.RAST.CDS.2858, Aliivibrio_sp._A10_bc56__testmultiplegenomes.RAST.CDS.612, Aliivibrio_sp._A10_bc56__testmultiplegenomes.RAST.CDS.3615